Cardiolipin Biosynthesis CL(i-13:0/i-19:0/i-18:0/a-13:0)[rac] (SMP0525470)

Organism: Mus musculus
Category: Metabolite Pathway / Metabolic

Description
Cardiolipin (CL) is an important component of the inner mitochondrial membrane where it constitutes about 20% of the total lipid composition. It is essential for the optimal function of numerous enzymes that are involved in mitochondrial energy metabolism (Wikipedia). Cardiolipin biosynthesis occurs mainly in the mitochondria, but there also exists an alternative synthesis route for CDP-diacylglycerol that takes place in the endoplasmic reticulum. This second route may supplement this pathway. All membrane-localized enzymes are coloured dark green in the image. First, dihydroxyacetone phosphate (or glycerone phosphate) from glycolysis is used by the cytosolic enzyme glycerol-3-phosphate dehydrogenase [NAD(+)] to synthesize sn-glycerol 3-phosphate. Second, the mitochondrial outer membrane enzyme glycerol-3-phosphate acyltransferase esterifies an acyl-group to the sn-1 position of sn-glycerol 3-phosphate to form 1-acyl-sn-glycerol 3-phosphate (lysophosphatidic acid or LPA). Third, the enzyme 1-acyl-sn-glycerol-3-phosphate acyltransferase converts LPA into phosphatidic acid (PA or 1,2-diacyl-sn-glycerol 3-phosphate) by esterifying an acyl-group to the sn-2 position of the glycerol backbone. PA is then transferred to the inner mitochondrial membrane to continue cardiolipin synthesis. Fourth, magnesium-dependent phosphatidate cytidylyltransferase catalyzes the conversion of PA into CDP-diacylglycerol. Fifth, CDP-diacylglycerol--glycerol-3-phosphate 3-phosphatidyltransferase synthesizes phosphatidylglycerophosphate (PGP). Sixth, phosphatidylglycerophosphatase and protein-tyrosine phosphatase dephosphorylates PGP to form phosphatidylglycerol (PG). Last, cardiolipin synthase catalyzes the synthesis of cardiolipin by transferring a phosphatidyl group from a second CDP-diacylglycerol to PG. It requires a divalent metal cation cofactor.

Reactions among these elements
1. Dihydroxyacetone phosphate + NADH => Glycerol 3-phosphate + NAD; catalysed by Glycerol-3-phosphate dehydrogenase [NAD(+)], cytoplasmic (Gpd1)
2. Isotridecanoyl-CoA + Glycerol 3-phosphate => Coenzyme A + LysoPA(i-13:0/0:0); catalysed by Glycerol-3-phosphate acyltransferase
3. LysoPA(i-13:0/0:0) + Isononadecanoyl-CoA => PA(i-13:0/i-19:0) + Coenzyme A; catalysed by 1-Acyl-sn-glycerol-3-phosphate acyltransferase epsilon
4. Cytidine triphosphate + PA(i-13:0/i-19:0) => Pyrophosphate + CDP-DG(i-13:0/i-19:0); catalysed by Phosphatidate cytidylyltransferase 2
5. CDP-DG(i-13:0/i-19:0) + Glycerol 3-phosphate => PGP(i-13:0/i-19:0) + Cytidine monophosphate; catalysed by CDP-diacylglycerol--glycerol-3-phosphate 3-phosphatidyltransferase, mitochondrial

Proteins
Glycerol-3-phosphate dehydrogenase [NAD(+)], cytoplasmic (Gpd1, P13707); Glycerol-3-phosphate dehydrogenase [NAD(+)], cytoplasmic (Gpd1, Q5DTS5); 1-Acyl-sn-glycerol-3-phosphate acyltransferase epsilon (Agpat5, Q9D1E8); 1-acyl-sn-glycerol-3-phosphate acyltransferase epsilon (Agpat5, Q8CGN6); Phosphatidate cytidylyltransferase 2 (Cds2, Q99L43); Phosphatidate cytidylyltransferase 2 (Cds2, Q6NSU1); CDP-diacylglycerol--glycerol-3-phosphate 3-phosphatidyltransferase, mitochondrial (Pgs1, Q8BHF7); CDP-diacylglycerol--glycerol-3-phosphate 3-phosphatidyltransferase, mitochondrial (Pgs1, Q8R4R7); Phosphatidylglycerophosphatase and protein-tyrosine phosphatase 1 (Ptpmt1, Q66GT5); Phosphatidylglycerophosphatase and protein-tyrosine phosphatase 1 (Ptpmt1, Q9D622); Glycerol-3-phosphate acyltransferase; Cardiolipin synthase

Genes in the diagram
Gpam, Crls1

Metabolites
CDP-DG(i-13:0/i-19:0); CDP-DG(i-18:0/a-13:0); Coenzyme A; Cytidine monophosphate; Cytidine triphosphate; Dihydroxyacetone phosphate; Glycerol 3-phosphate; Hydrogen Ion; Isononadecanoyl-CoA; Isotridecanoyl-CoA; LysoPA(i-13:0/0:0); NAD; NADH; PA(i-13:0/i-19:0); PG(16:0/16:0); PGP(i-13:0/i-19:0); Phosphate; Pyrophosphate; Water

References
PMID 3027100, PMID 3755721, PMID 3015943, PMID 1721057, PMID 16682971, PMID 16141072